# Benzoate degradation - Variovorax paradoxus EPS
KEGG pathway vpe00362
Organism: Variovorax paradoxus EPS (Prokaryotes > Bacteria > Betaproteobacteria > Variovorax)
Projected from a reference pathway through KEGG orthologs, so not all of it need apply to this organism.
Class: Metabolism > Xenobiotics biodegradation and metabolism

[Catechol ortho-cleavage, catechol => 3-oxoadipate (module M00568, partly present)]
(1) Catechol => cis,cis-Muconate. Reaction R00817. No gene is listed for this step.
(2) cis,cis-Muconate <=> (S)-5-Oxo-2,5-dihydrofuran-2-acetate. Reaction R06989. No gene is listed for this step.
(3) (S)-5-Oxo-2,5-dihydrofuran-2-acetate <=> 2-Oxo-2,3-dihydrofuran-5-acetate (R06990, EC 5.3.3.4). Catalysed by muconolactone D-isomerase: Varpa_0930.
(4) 2-Oxo-2,3-dihydrofuran-5-acetate => 3-Oxoadipate. 2-Oxo-2,3-dihydrofuran-5-acetate + H2O <=> 3-Oxoadipate (R02991, EC 3.1.1.24). Catalysed by 3-oxoadipate enol-lactonase: Varpa_2298.

[Further reactions]
- Cyclohexane-1-carboxylate => trans-4-Hydroxycyclohexanecarboxylate. Cyclohexane-1-carboxylate + 2 Reduced ferredoxin + Oxygen + 2 H+ <=> trans-4-Hydroxycyclohexanecarboxylate + 2 Oxidized ferredoxin + H2O (R13327, EC 1.14.15.40). Catalysed by 3-phenylpropionate/trans-cinnamate dioxygenase ferredoxin reductase component: Varpa_4697; ferredoxin, 2Fe-2S: Varpa_0163, Varpa_3744.
- 2-Hydroxy-2,4-pentadienoate => 4-Hydroxy-2-oxopentanoate. 2-Hydroxy-2,4-pentadienoate + H2O <=> 4-Hydroxy-2-oxopentanoate (R02601, EC 4.2.1.80). Catalysed by 2-keto-4-pentenoate hydratase: Varpa_3109, Varpa_3162.
- 2-Hydroxymuconate <=> gamma-Oxalocrotonate (R03966, EC 5.3.2.6). Catalysed by 4-oxalocrotonate tautomerase: Varpa_0093, Varpa_5012.
- Benzene-1,2,4-triol => 3-Hydroxy-cis,cis-muconate. Benzene-1,2,4-triol + Oxygen <=> 3-Hydroxy-cis,cis-muconate (R04061, EC 1.13.11.37). Catalysed by hydroxyquinol 1,2-dioxygenase: Varpa_5342, Varpa_5077.
- 2-Maleylacetate => 3-Oxoadipate. 3-Oxoadipate + NAD+ <=> 2-Maleylacetate + NADH + H+ (R02988, EC 1.3.1.32). Catalysed by maleylacetate reductase: Varpa_5097.
- 3-Oxoadipate => 3-Oxoadipyl-CoA. Succinyl-CoA + 3-Oxoadipate <=> Succinate + 3-Oxoadipyl-CoA (R02990, EC 2.8.3.6). Catalysed by 3-oxoadipate CoA-transferase, alpha subunit: Varpa_5141; 3-oxoadipate CoA-transferase, beta subunit: Varpa_5140.
- 3-Oxoadipyl-CoA => Succinyl-CoA + Acetyl-CoA. Succinyl-CoA + Acetyl-CoA <=> CoA + 3-Oxoadipyl-CoA (R00829, EC 2.3.1.16, 2.3.1.174). Catalysed by acetyl-CoA acyltransferase: Varpa_0839, Varpa_2149; 3-oxoadipyl-CoA thiolase: Varpa_5139.
- 2-Maleylacetate => 3-Oxoadipate. 3-Oxoadipate + NADP+ <=> 2-Maleylacetate + NADPH + H+ (R02989, EC 1.3.1.32). Catalysed by maleylacetate reductase: Varpa_5097.
- 3,4-Dihydroxybenzoate => 3-Carboxy-cis,cis-muconate. 3,4-Dihydroxybenzoate + Oxygen <=> 3-Carboxy-cis,cis-muconate (R01631, EC 1.13.11.3). Catalysed by protocatechuate 3,4-dioxygenase, alpha subunit: Varpa_5172; protocatechuate 3,4-dioxygenase, beta subunit: Varpa_5171.
- 3-Carboxy-cis,cis-muconate => 2-Carboxy-2,5-dihydro-5-oxofuran-2-acetate. 2-Carboxy-2,5-dihydro-5-oxofuran-2-acetate <=> 3-Carboxy-cis,cis-muconate (R03307, EC 5.5.1.2). Catalysed by 3-carboxy-cis,cis-muconate cycloisomerase: Varpa_2295.
- 2-Carboxy-2,5-dihydro-5-oxofuran-2-acetate <=> 2-Oxo-2,3-dihydrofuran-5-acetate. 2-Carboxy-2,5-dihydro-5-oxofuran-2-acetate <=> 2-Oxo-2,3-dihydrofuran-5-acetate + CO2 (R03470, EC 4.1.1.44). Catalysed by 4-carboxymuconolactone decarboxylase: Varpa_4254, Varpa_2296, Varpa_4092, Varpa_0863.
- Parapyruvate => Pyruvate. Parapyruvate <=> 2 Pyruvate (R00008, EC 4.1.3.17). Catalysed by 4-hydroxy-4-methyl-2-oxoglutarate aldolase: Varpa_2579.
- 4-Hydroxybenzoate <=> 3,4-Dihydroxybenzoate. 4-Hydroxybenzoate + Oxygen + NADPH + H+ <=> 3,4-Dihydroxybenzoate + NADP+ + H2O (R01298, EC 1.14.13.2). Catalysed by p-hydroxybenzoate 3-monooxygenase: Varpa_2566.
- 4-Hydroxybenzoyl-CoA => 4-Hydroxybenzoate. 4-Hydroxybenzoyl-CoA + H2O <=> 4-Hydroxybenzoate + CoA (R01301, EC 3.1.2.23). Catalysed by 4-hydroxybenzoyl-CoA thioesterase: Varpa_4528, Varpa_1667.
- Benzoyl-CoA => 2,3-Epoxy-2,3-dihydrobenzoyl-CoA. Benzoyl-CoA + NADPH + H+ + Oxygen <=> 2,3-Epoxy-2,3-dihydrobenzoyl-CoA + NADP+ + H2O (R09555, EC 1.14.13.208). Catalysed by benzoyl-CoA 2,3-epoxidase subunit A: Varpa_0111; benzoyl-CoA 2,3-epoxidase subunit B: Varpa_0110.
- 2,3-Epoxy-2,3-dihydrobenzoyl-CoA => 3,4-Didehydroadipyl-CoA semialdehyde. 2,3-Epoxy-2,3-dihydrobenzoyl-CoA + 2 H2O <=> 3,4-Didehydroadipyl-CoA semialdehyde + Formate (R09556, EC 4.1.2.44). Catalysed by benzoyl-CoA-dihydrodiol lyase: Varpa_0109.
- 3,4-Didehydroadipyl-CoA semialdehyde => 3,4-Didehydroadipyl-CoA. 3,4-Didehydroadipyl-CoA semialdehyde + NADP+ + H2O <=> 3,4-Didehydroadipyl-CoA + NADPH + H+ (R09554, EC 1.2.1.77). Catalysed by 3,4-dehydroadipyl-CoA semialdehyde dehydrogenase: Varpa_0103.
- 3-Hydroxypimeloyl-CoA => 3-Oxopimeloyl-CoA. 3-Hydroxypimeloyl-CoA + NAD+ <=> 3-Oxopimeloyl-CoA + NADH + H+ (R05305, EC 1.1.1.35). Catalysed by 3-hydroxyacyl-CoA dehydrogenase: Varpa_0880, Varpa_0837, Varpa_3186.
- 3-Oxopimeloyl-CoA => Glutaryl-CoA. 3-Oxopimeloyl-CoA + CoA <=> Glutaryl-CoA + Acetyl-CoA (R05586, EC 2.3.1.16). Catalysed by acetyl-CoA acyltransferase: Varpa_0839, Varpa_2149.
- Glutaryl-CoA => Crotonoyl-CoA. Glutaryl-CoA + Electron-transferring flavoprotein <=> Crotonoyl-CoA + Reduced electron-transferring flavoprotein + CO2 (R02488, EC 1.3.8.6). Catalysed by glutaryl-CoA dehydrogenase: Varpa_0130.
- Crotonoyl-CoA => (S)-3-Hydroxybutanoyl-CoA. (S)-3-Hydroxybutanoyl-CoA <=> Crotonoyl-CoA + H2O (R03026, EC 4.2.1.17). Catalysed by enoyl-CoA hydratase: Varpa_5252.
- (S)-3-Hydroxybutanoyl-CoA => Acetoacetyl-CoA. (S)-3-Hydroxybutanoyl-CoA + NADP+ <=> Acetoacetyl-CoA + NADPH + H+ (R01976, EC 1.1.1.157). Catalysed by 3-hydroxybutyryl-CoA dehydrogenase: Varpa_5624, Varpa_1642, Varpa_3295.
- Acetoacetyl-CoA => Acetyl-CoA. 2 Acetyl-CoA <=> CoA + Acetoacetyl-CoA (R00238, EC 2.3.1.16, 2.3.1.9). Catalysed by acetyl-CoA C-acetyltransferase: Varpa_0733, Varpa_0879, Varpa_2110, Varpa_3184, Varpa_5266, Varpa_5373, Varpa_3867; acetyl-CoA acyltransferase: Varpa_0839, Varpa_2149.
- Benzoate => Benzoyl-CoA. ATP + Benzoate + CoA <=> AMP + Diphosphate + Benzoyl-CoA (R01422, EC 6.2.1.25). Catalysed by benzoate-CoA ligase: Varpa_0102.
- 3-Hydroxybenzoate => 2,5-Dihydroxybenzoate. 3-Hydroxybenzoate + Oxygen + NADH + H+ <=> 2,5-Dihydroxybenzoate + NAD+ + H2O (R02589, EC 1.14.13.24). Catalysed by 3-hydroxybenzoate 6-monooxygenase: Varpa_5098, Varpa_0370.
- (1E)-4-Oxobut-1-ene-1,2,4-tricarboxylate => 4-Carboxy-4-hydroxy-2-oxoadipate. 4-Carboxy-4-hydroxy-2-oxoadipate <=> (1E)-4-Oxobut-1-ene-1,2,4-tricarboxylate + H2O (R04478, EC 4.2.1.83). Catalysed by 4-oxalmesaconate hydratase: Varpa_2580.
- 4-Carboxy-4-hydroxy-2-oxoadipate <=> Oxaloacetate + Pyruvate (R00350, EC 4.1.3.17). Catalysed by 4-hydroxy-4-methyl-2-oxoglutarate aldolase: Varpa_2579.
- 2,6-Dihydroxybenzoate => Resorcinol. 2,6-Dihydroxybenzoate <=> Resorcinol + CO2 (R11353, EC 4.1.1.103). Catalysed by gamma-resorcylate decarboxylase: Varpa_5099.

[Compounds on the reference map, across all species]
Pyruvate; Acetyl-CoA; Oxaloacetate; Acetaldehyde; Catechol; Succinyl-CoA; Phenol; 4-Hydroxybenzoate; Benzoate; 2,3-Dihydroxybenzoate; 3,4-Dihydroxybenzoate; Acetoacetyl-CoA; Benzoyl-CoA; Glutaryl-CoA; Hydroquinone; 3-Hydroxybenzoate; 2-Hydroxy-2,4-pentadienoate; 2,5-Dihydroxybenzoate; 2-Hydroxymuconate semialdehyde; 3-Oxoadipate; Crotonoyl-CoA; Pimeloyl-CoA; (S)-3-Hydroxybutanoyl-CoA; 3-Carboxy-cis,cis-muconate; 2-Carboxy-2,5-dihydro-5-oxofuran-2-acetate; Benzene; Resorcinol; 2-Maleylacetate; 3-Oxoadipyl-CoA; Glutaconyl-1-CoA; cis,cis-Muconate; 2-Hydroxymuconate; 4-Methoxybenzoate; Benzene-1,2,4-triol; 4-Hydroxybenzoyl-CoA; gamma-Oxalocrotonate; 2-Oxo-2,3-dihydrofuran-5-acetate; 4-Hydroxy-2-oxopentanoate; 2-Pyrone-4,6-dicarboxylate; 3-Hydroxy-cis,cis-muconate; 4-Oxocyclohexanecarboxylate; cis-1,2-Dihydrobenzene-1,2-diol; 4-Carboxy-4-hydroxy-2-oxoadipate; (1E,3E)-4-Hydroxybuta-1,3-diene-1,2,4-tricarboxylate; trans-4-Hydroxycyclohexanecarboxylate; (1E)-4-Oxobut-1-ene-1,2,4-tricarboxylate; 3-Carboxy-2-hydroxymuconate semialdehyde; 4-Carboxy-2-hydroxymuconate semialdehyde; 3-Carboxy-2,5-dihydro-5-oxofuran-2-acetate; 2-Hydroxy-2-hydropyrone-4,6-dicarboxylate; Parapyruvate; 4-Methylene-2-oxoglutarate; (1R,6S)-1,6-Dihydroxycyclohexa-2,4-diene-1-carboxylate; Cyclohexa-1,5-diene-1-carbonyl-CoA; 2-Aminobenzenesulfonate; 3-Sulfocatechol; 3-Hydroxypimeloyl-CoA; 3-Oxopimeloyl-CoA; 6-Carboxyhex-2-enoyl-CoA; 6-Hydroxycyclohex-1-ene-1-carbonyl-CoA; Cyclohexa-2,5-diene-1-carbonyl-CoA; Cyclohexa-1,4-diene-1-carbonyl-CoA; Cyclohex-1-ene-1-carbonyl-CoA; 2-Hydroxycyclohexane-1-carbonyl-CoA; 2-Oxocyclohexane-1-carbonyl-CoA; 6-Oxocyclohex-1-ene-1-carbonyl-CoA; Cyclohexane-1-carboxylate; Cyclohexane-1-carbonyl-CoA; 5-Carboxy-2-pentenoyl-CoA; (S)-5-Oxo-2,5-dihydrofuran-2-acetate; 3,4-Didehydroadipyl-CoA; 3,4-Didehydroadipyl-CoA semialdehyde; 2,3-Epoxy-2,3-dihydrobenzoyl-CoA; 2,6-Dihydroxybenzoate; cis-4-Hydroxycyclohexane-1-carboxylate; 4-Oxocyclohex-2-ene-1-carboxylate; 4-Oxocyclohex-2,5-dienecarboxylate

[Related pathways]
- Glycolysis / Gluconeogenesis; Citrate cycle (TCA cycle); Tyrosine metabolism; Phenylalanine metabolism; Chlorocyclohexane and chlorobenzene degradation; Aminobenzoate degradation; Folate biosynthesis
